One subsystem of Path2Models BMID000000140324, a genome-scale metabolic model of Thermoproteus uzoniensis (strain 768-20): 13 reactions and 13 genes.
The model assigns no subsystems; reactions are grouped by the KEGG pathway of their KEGG reaction, so a group may be only a fragment of its pathway. Arrows are two-way because the pipeline did not curate directions.

- ATP + L-aspartate(1-) <=> 4-phosphonato-L-aspartic acid(2-) + ADP in the intracellular. ATP:L-aspartate 4-phosphotransferase (EC 2.7.2.4), encoded by TUZN_RS07055 [TUZN_1465].
- H(+) + 4-phosphonato-L-aspartic acid(2-) + NADPH <=> L-aspartate 4-semialdehyde + NADP(+) + phosphate in the intracellular. L-Aspartate-4-semialdehyde:NADP+ oxidoreductase (phosphorylating) (EC 1.2.1.11), encoded by asd [TUZN_1466].
- H(+) + NADH(2-) + L-aspartate 4-semialdehyde <=> L-homoserine zwitterion + NAD(+) in the intracellular. L-Homoserine:NAD+ oxidoreductase (EC 1.1.1.3), encoded by TUZN_RS07070 [TUZN_1468].
- H(+) + L-aspartate 4-semialdehyde + NADPH <=> L-homoserine zwitterion + NADP(+) in the intracellular. L-homoserine:NADP+ oxidoreductase (EC 1.1.1.3), encoded by TUZN_RS07070 [TUZN_1468].
- H(+) + LysW-gamma-L-alpha-aminoadipyl 6-phosphate + NADPH <=> 2 H(+) + LysW-gamma-L-alpha-aminoadipate 6-semialdehyde + NADP(+) + phosphate in the intracellular. LysW-gamma-L-alpha-aminoadipate 6-semialdehyde:NADP+ 6-oxidoreductase (phosphorylating) (EC 1.2.1.-), encoded by argC [TUZN_1285].
- H(+) + LysW-gamma-L-lysine + 2-oxoglutarate <=> LysW-gamma-L-alpha-aminoadipate 6-semialdehyde + L-glutamate in the intracellular. LysW-gamma-L-lysine:2-oxoglutarate 6-aminotransferase (EC 2.6.1.-), encoded by TUZN_RS01230 [TUZN_0263].
- 2-oxoglutarate + L-2-aminoadipate <=> 2-oxoadipate(2-) + L-glutamate in the intracellular. L-2-aminoadipate:2-oxoglutarate aminotransferase (EC 2.6.1.39), encoded by TUZN_RS02570 [TUZN_0537].
- pyruvate + L-aspartate 4-semialdehyde <=> H(+) + H2O + (4S)-4-hydroxy-2,3,4,5-tetrahydro-(2S)-dipicolinate in the intracellular. L-aspartate-4-semialdehyde hydro-lyase [adding pyruvate and cyclizing; (2S,4S)-4-hydroxy-2,3,4,5-tetrahydrodipicolinate-forming] (EC 4.3.3.-, 4.3.3.7), encoded by TUZN_RS00835 [TUZN_0181].
- H(+) + LysW-gamma-L-lysine + H2O <=> alpha-Aminoadipate carrier protein LysW + L-lysinium(1+) in the intracellular. LysW-gamma-L-lysine carboxypeptidase, encoded by TUZN_RS06155 [TUZN_1280].
- alpha-Aminoadipate carrier protein LysW + L-2-aminoadipate + ATP <=> LysW-gamma-L-alpha-aminoadipate + ADP + phosphate in the intracellular. LysW:L-2-aminoadipate ligase (ADP-forming) (EC 6.3.2.-), encoded by lysX [TUZN_0807].
- H(+) + LysW-gamma-L-alpha-aminoadipate + ATP <=> LysW-gamma-L-alpha-aminoadipyl 6-phosphate + ADP in the intracellular. ATP:LysW-gamma-L-alpha-aminoadipate 6-phosphotransferase (EC 2.7.2.-), encoded by TUZN_RS06185 [TUZN_1286].
- succinate(2-) + (2S,6S)-2,6-diaminopimelic acid dizwitterion <=> N-(3-carboxylatopropionyl)-LL-2,6-diaminopimelate(2-) + H2O in the intracellular. N-Succinyl-LL-2,6-diaminoheptanedioate amidohydrolase (EC 3.5.1.18), encoded by TUZN_RS00935 [TUZN_0202] or TUZN_RS02000 [TUZN_0420].
- H2O + but-1-ene-1,2,4-tricarboxylate <=> (2R)-homocitrate in the intracellular. 2-Hydroxybutane-1,2,4-tricarboxylate hydro-lyase (EC 4.2.1.114, 4.2.1.36, 4.2.1.79), encoded by acnA [TUZN_0781].

Genes: TUZN_RS07055, asd, TUZN_RS07070, TUZN_RS06155, TUZN_RS01230, argC, TUZN_RS06185, lysX, TUZN_RS00835, TUZN_RS00935, TUZN_RS02000, TUZN_RS02570, acnA

Subsystem: Lysine biosynthesis